Biosynthesis of type II polyketide products in an organism or community that the file does not name
Subsystem of Arthrobacter_CORRECTED (javiersolerasanchez/TFG_MicrobialCommunity), a genome-scale metabolic model of an organism or community that the file does not name. It holds 3 reactions.
The model file names no subsystems; reactions are grouped by the subsystem or pathway that their identifiers have in BiGG, VMH, KEGG or MetaCyc, so a group may be only a fragment of its pathway.

1. Reaction Added from: gene association: original name:dTDP-D-olivose:urdamycin-G D-olivosyltransferase added from:Arthrobacter_aurescens_TC1_SEED_model, EC 2.4.1.-
   dTDP-D-olivose [cytosol] + Urdamycin G [cytosol] ⇌ dTDP [cytosol_0] + Urdamycin A [cytosol]

2. Reaction Added from: gene association: original name:dTDP-D-olivose:premithramycinone D-olivosyltransferase added from:Arthrobacter_aurescens_TC1_SEED_model, EC 2.4.1.-
   dTDP-D-olivose [cytosol] + Premithramycinone [cytosol] ⇌ dTDP [cytosol_0] + Premithramycin A1 [cytosol]

3. Reaction Added from: gene association: original name:dTDP-D-olivose:compound-100-1 O-beta-D-olivosyltransferase added from:Arthrobacter_aurescens_TC1_SEED_model, EC 2.4.1.-
   dTDP-D-olivose [cytosol] + 100-1 [cytosol] ⇌ dTDP [cytosol_0] + Urdamycin B [cytosol]